One subsystem of EMBL GEMs Fructobacillus durionis DSM 19113, a genome-scale metabolic model of Fructobacillus durionis DSM 19113: 3 reactions.
The model file names no subsystems; reactions are grouped by the subsystem or pathway that their identifiers have in BiGG, VMH, KEGG or MetaCyc, so a group may be only a fragment of its pathway.

1. FAO10
   ATP + 9 Coenzyme A + 7 Flavin adenine dinucleotide oxidized + 8 H2O + 8 Nicotinamide adenine dinucleotide + Octadecenoate (n-C18:1) → 9 Acetyl-CoA + AMP + 7 Flavin adenine dinucleotide reduced + 8 H+ + 8 Nicotinamide adenine dinucleotide - reduced + Diphosphate  (cytosol)

2. FAS200
   3 H+ + Malonyl-CoA + 2 Nicotinamide adenine dinucleotide phosphate - reduced + Octadecanoate (n-C18:0) → CO2 + Coenzyme A + H2O + 2 Nicotinamide adenine dinucleotide phosphate + Arachidic acid  (cytosol)

3. PLCD
   H2O + Phosphatidyl 1D myo inositol → 1,2-Diacyl-sn-glycerol (dihexadecanoyl, n-C16:0) + H+ + 1D-myo-Inositol 1-phosphate  (cytosol)

Subsystem: Fatty Acid Metabolism